One subsystem of Lactobacillus rhamnosus strain 943_LRHA (Tjmoutinho/Lactobacillus), a genome-scale metabolic model of Lacticaseibacillus rhamnosus: 4 reactions and 9 genes.
The model file names no subsystems; reactions are grouped by the subsystem or pathway that their identifiers have in BiGG, VMH, KEGG or MetaCyc, so a group may be only a fragment of its pathway.

1. D-arabino-hex-3-ulose-6-phosphate isomerase, EC 5.3.1.27
   D-arabino-6-Phospho-hex-3-ulose <=> D-fructose-6-phosphate  (cytosol)
   Genes: 47715__SBML_DOTvSBML_DOT__peg_._2059

2. ATP:D-fructose-6-phosphate 1-phosphotransferase, EC 2.7.1.11
   ATP + D-fructose-6-phosphate <=> ADP + H+ + D-fructose-1,6-bisphosphate  (cytosol)
   Genes: 47715__SBML_DOTvSBML_DOT__peg_._2624 or 47715__SBML_DOTvSBML_DOT__peg_._2789

3. D-Fructose-1,6-bisphosphate 1-phosphohydrolase, EC 3.1.3.11
   H2O + D-fructose-1,6-bisphosphate => Phosphate + D-fructose-6-phosphate  (cytosol)
   Genes: 47715__SBML_DOTvSBML_DOT__peg_._2957 or 47715__SBML_DOTvSBML_DOT__peg_._2788

4. D-fructose-1,6-bisphosphate D-glyceraldehyde-3-phosphate-lyase (glycerone-phosphate-forming), EC 4.1.2.13
   D-fructose-1,6-bisphosphate <=> Glycerone-phosphate + Glyceraldehyde3-phosphate  (cytosol)
   Genes: 47715__SBML_DOTvSBML_DOT__peg_._2101 or 47715__SBML_DOTvSBML_DOT__peg_._2289 or 47715__SBML_DOTvSBML_DOT__peg_._2539 or 47715__SBML_DOTvSBML_DOT__peg_._2821

Genes: 47715__SBML_DOTvSBML_DOT__peg_._2624, 47715__SBML_DOTvSBML_DOT__peg_._2789, 47715__SBML_DOTvSBML_DOT__peg_._2957, 47715__SBML_DOTvSBML_DOT__peg_._2788, 47715__SBML_DOTvSBML_DOT__peg_._2101, 47715__SBML_DOTvSBML_DOT__peg_._2289, 47715__SBML_DOTvSBML_DOT__peg_._2539, 47715__SBML_DOTvSBML_DOT__peg_._2821, 47715__SBML_DOTvSBML_DOT__peg_._2059

Subsystem: Methane metabolism